KBase model GCF_001421015.1: Sulfur metabolism
Organism: Paenibacillus bovis
4 reactions and 4 genes.
The model file names no subsystems; reactions are grouped by the subsystem or pathway that their identifiers have in BiGG, VMH, KEGG or MetaCyc, so a group may be only a fragment of its pathway.

1. AMP,sulfite:thioredoxin-disulfide oxidoreductase(adenosine-5'-phosphosulfate-forming), EC 1.8.4.10
   APS + trdrd -> AMP + H+ + Sulfite + trdox  (cytosol)
   Genes: AR543_RS21780
   KEGG R07176

2. hydrogen-sulfide:NADP+ oxidoreductase, EC 1.8.1.2, 1.8.2.2
   3 H2O + 3 NADP + H2S <-> 3 NADPH + 3 H+ + Sulfite  (cytosol)
   Genes: AR543_RS13680 and AR543_RS13685
   KEGG R00858

3. adenosine 3',5'-bisphosphate,sulfite:oxidized-thioredoxin oxidoreductase (3'-phosphoadenosine-5'-phosphosulfate -forming), EC 1.8.4.8
   3-phosphoadenylylsulfate + trdrd -> Adenosine 3-5-bisphosphate + H+ + Sulfite + trdox  (cytosol)
   Genes: AR543_RS21780
   KEGG R02021

4. FMNH2-dependent monooxygenase (methanesulfonate), EC 1.14.14.34
   O2 + FMNH2 + methanesulfonate -> H2O + FMN + Formaldehyde + H+ + Sulfite  (cytosol)
   Genes: AR543_RS13395